A KEGG organism pathway
Organism: Neisseria flavescens (Prokaryotes > Bacteria > Betaproteobacteria > Neisseria)
Projected from a reference pathway through KEGG orthologs, so not all of it need apply to this organism.

## Reaction sequence 1
(1) beta-D-Glucose 6-phosphate <=> D-Glucono-1,5-lactone 6-phosphate. beta-D-Glucose 6-phosphate + NADP+ <=> D-Glucono-1,5-lactone 6-phosphate + NADPH + H+ (R02736, EC 1.1.1.363, 1.1.1.49). Catalysed by glucose-6-phosphate 1-dehydrogenase: zwf (FAH67_01335). Alternatively: beta-D-Glucose 6-phosphate + NAD+ <=> D-Glucono-1,5-lactone 6-phosphate + NADH + H+ (R10907, EC 1.1.1.363). Catalysed by glucose-6-phosphate 1-dehydrogenase: zwf.
(2) D-Glucono-1,5-lactone 6-phosphate <=> 6-Phospho-D-gluconate. D-Glucono-1,5-lactone 6-phosphate + H2O <=> 6-Phospho-D-gluconate (R02035, EC 3.1.1.31). Catalysed by 6-phosphogluconolactonase: pgl (FAH67_01340).
(3) 6-Phospho-D-gluconate <=> D-Ribulose 5-phosphate. 6-Phospho-D-gluconate + NADP+ <=> D-Ribulose 5-phosphate + CO2 + NADPH + H+ (R01528, EC 1.1.1.44). Catalysed by 6-phosphogluconate dehydrogenase: gnd (FAH67_09490). Alternatively: 6-Phospho-D-gluconate + NAD+ <=> D-Ribulose 5-phosphate + CO2 + NADH + H+ (R10221, EC 1.1.1.343). Catalysed by 6-phosphogluconate dehydrogenase: gnd.
(4) D-Ribulose 5-phosphate <=> D-Xylulose 5-phosphate (R01529, EC 5.1.3.1). Catalysed by ribulose-phosphate 3-epimerase: FAH67_04985.
(5) From the product of step 3: D-Ribulose 5-phosphate <=> D-Ribose 5-phosphate. D-Ribose 5-phosphate <=> D-Ribulose 5-phosphate (R01056, EC 5.3.1.6). Catalysed by ribose 5-phosphate isomerase A: rpiA (FAH67_04595); ribose 5-phosphate isomerase B: FAH67_02845.
(6) D-Ribose 5-phosphate + D-Xylulose 5-phosphate <=> Sedoheptulose 7-phosphate + D-Glyceraldehyde 3-phosphate. Sedoheptulose 7-phosphate + D-Glyceraldehyde 3-phosphate <=> D-Ribose 5-phosphate + D-Xylulose 5-phosphate (R01641, EC 2.2.1.1). Catalysed by transketolase: tkt (FAH67_02515).
(7) Sedoheptulose 7-phosphate + D-Glyceraldehyde 3-phosphate <=> D-Erythrose 4-phosphate + D-Fructose 6-phosphate (R08575, EC 2.2.1.2). Catalysed by transaldolase: tal (FAH67_07790).
(8) D-Erythrose 4-phosphate + D-Xylulose 5-phosphate <=> D-Fructose 6-phosphate + D-Glyceraldehyde 3-phosphate. D-Fructose 6-phosphate + D-Glyceraldehyde 3-phosphate <=> D-Erythrose 4-phosphate + D-Xylulose 5-phosphate (R01067, EC 2.2.1.1). Catalysed by transketolase: tkt.
(9) D-Fructose 6-phosphate <=> alpha-D-Glucose 6-phosphate. alpha-D-Glucose 6-phosphate <=> D-Fructose 6-phosphate (R13199, EC 5.3.1.9). Catalysed by glucose-6-phosphate isomerase: FAH67_01355, FAH67_07710.
(10) alpha-D-Glucose 6-phosphate <=> beta-D-Glucose 6-phosphate (R02739, EC 5.1.3.15, 5.3.1.9). Catalysed by glucose-6-phosphate 1-epimerase: FAH67_00900; glucose-6-phosphate isomerase: FAH67_01355, FAH67_07710.

## Reaction sequence 2
(1) beta-D-Glucose 6-phosphate <=> D-Glucono-1,5-lactone 6-phosphate. Reaction R02736 (zwf), as in step 1 of reaction sequence 1.
(2) D-Glucono-1,5-lactone 6-phosphate <=> 6-Phospho-D-gluconate. Reaction R02035 (pgl), as in step 2 of reaction sequence 1.
(3) 6-Phospho-D-gluconate <=> 2-Dehydro-3-deoxy-6-phospho-D-gluconate. 6-Phospho-D-gluconate <=> 2-Dehydro-3-deoxy-6-phospho-D-gluconate + H2O (R02036, EC 4.2.1.12). Catalysed by phosphogluconate dehydratase: edd (FAH67_01330).
(4) 2-Dehydro-3-deoxy-6-phospho-D-gluconate <=> D-Glyceraldehyde 3-phosphate + Pyruvate (R05605, EC 4.1.2.14). Catalysed by 2-dehydro-3-deoxyphosphogluconate aldolase / (4S)-4-hydroxy-2-oxoglutarate aldolase: FAH67_01325.

## Reaction sequence 3
(1) Acetyl-CoA <=> Acetyl phosphate. Acetyl-CoA + Orthophosphate <=> CoA + Acetyl phosphate (R00230, EC 2.3.1.8). Catalysed by phosphate acetyltransferase: FAH67_01525.
(2) Acetyl phosphate <=> Acetate. ATP + Acetate <=> ADP + Acetyl phosphate (R00315, EC 2.7.2.1). Catalysed by acetate kinase: FAH67_03965.

## Reaction sequence 4
(1) Phosphoenolpyruvate + CO2 <=> Oxaloacetate. Orthophosphate + Oxaloacetate <=> H2O + Phosphoenolpyruvate + CO2 (R00345, EC 4.1.1.31). Catalysed by phosphoenolpyruvate carboxylase: FAH67_00090.
(2) Oxaloacetate <=> (S)-Malate. (S)-Malate + NAD+ <=> Oxaloacetate + NADH + H+ (R00342, EC 1.1.1.37). Catalysed by malate dehydrogenase: FAH67_03625.

## Reaction sequence 5 (genes listed for only part of it)
(1) CO2 + D-Ribulose 1,5-bisphosphate <=> 3-Phospho-D-glycerate. Reaction R00024. No gene is listed for this step.
(2) 3-Phospho-D-glycerate <=> 3-Phospho-D-glyceroyl phosphate. ATP + 3-Phospho-D-glycerate <=> ADP + 3-Phospho-D-glyceroyl phosphate (R01512, EC 2.7.2.3). Catalysed by phosphoglycerate kinase: FAH67_09680.
(3) 3-Phospho-D-glyceroyl phosphate <=> D-Glyceraldehyde 3-phosphate. D-Glyceraldehyde 3-phosphate + Orthophosphate + NAD+ <=> 3-Phospho-D-glyceroyl phosphate + NADH + H+ (R01061, EC 1.2.1.12). Catalysed by glyceraldehyde 3-phosphate dehydrogenase (phosphorylating): gap (FAH67_08335), gap (FAH67_09475).
(4) D-Glyceraldehyde 3-phosphate <=> Glycerone phosphate (R01015, EC 5.3.1.1). Catalysed by triosephosphate isomerase (TIM): FAH67_08455.
(5) D-Glyceraldehyde 3-phosphate + Glycerone phosphate <=> D-Fructose 1,6-bisphosphate. D-Fructose 1,6-bisphosphate <=> Glycerone phosphate + D-Glyceraldehyde 3-phosphate (R01068, EC 4.1.2.13). Catalysed by fructose-bisphosphate aldolase, class II: FAH67_00275.
(6) D-Fructose 1,6-bisphosphate <=> D-Fructose 6-phosphate. D-Fructose 1,6-bisphosphate + H2O <=> D-Fructose 6-phosphate + Orthophosphate (R00762, EC 3.1.3.11). Catalysed by fructose-1,6-bisphosphatase I: FAH67_05015.
(7) D-Fructose 6-phosphate + D-Glyceraldehyde 3-phosphate <=> D-Erythrose 4-phosphate + D-Xylulose 5-phosphate. Reaction R01067 (tkt), as in step 8 of reaction sequence 1.
(8) D-Erythrose 4-phosphate + Glycerone phosphate <=> Sedoheptulose 1,7-bisphosphate. Sedoheptulose 1,7-bisphosphate <=> Glycerone phosphate + D-Erythrose 4-phosphate (R01829, EC 4.1.2.13). Catalysed by fructose-bisphosphate aldolase, class II: FAH67_00275.
(9) From the product of step 7: D-Erythrose 4-phosphate + D-Fructose 6-phosphate <=> Sedoheptulose 7-phosphate + D-Glyceraldehyde 3-phosphate. Reaction R08575 (tal), as in step 7 of reaction sequence 1.
(10) From the product of step 8: Sedoheptulose 1,7-bisphosphate <=> Sedoheptulose 7-phosphate. Reaction R01845. No gene is listed for this step.
(11) Sedoheptulose 7-phosphate + D-Glyceraldehyde 3-phosphate <=> D-Ribose 5-phosphate + D-Xylulose 5-phosphate. Reaction R01641 (tkt), as in step 6 of reaction sequence 1.
(12) D-Ribose 5-phosphate <=> D-Ribulose 5-phosphate. Reaction R01056 (rpiA, FAH67_02845), as in step 5 of reaction sequence 1.
(13) From the product of step 11: D-Xylulose 5-phosphate <=> D-Ribulose 5-phosphate. Reaction R01529 (FAH67_04985), as in step 4 of reaction sequence 1.
(14) D-Ribulose 5-phosphate <=> D-Ribulose 1,5-bisphosphate. Reaction R01523. No gene is listed for this step.

## Reaction sequence 6 (genes listed for only part of it)
(1) Acetyl-CoA <=> Pyruvate. Reaction R01196 or R10866. No gene is listed for this step.
(2) Pyruvate <=> Phosphoenolpyruvate. ATP + Pyruvate + H2O <=> AMP + Phosphoenolpyruvate + Orthophosphate (R00199, EC 2.7.9.2). Catalysed by pyruvate, water dikinase: ppsA (FAH67_05930).
(3) Phosphoenolpyruvate <=> Oxaloacetate. Reaction R00345 (FAH67_00090), as in step 1 of reaction sequence 4.
(4) Oxaloacetate <=> (S)-Malate. Reaction R00342 (FAH67_03625), as in step 2 of reaction sequence 4.
(5) (S)-Malate <=> Fumarate. (S)-Malate <=> Fumarate + H2O (R01082, EC 4.2.1.2). Catalysed by fumarate hydratase, class I: FAH67_02715; fumarate hydratase, class II: fumC (FAH67_01395).
(6) Fumarate <=> Succinate. Quinone + Succinate <=> Hydroquinone + Fumarate (R02164, EC 1.3.5.1). Catalysed by succinate dehydrogenase flavoprotein subunit: sdhA (FAH67_00960); succinate dehydrogenase iron-sulfur subunit: FAH67_00965; succinate dehydrogenase cytochrome b subunit: sdhC (FAH67_00950); succinate dehydrogenase membrane anchor subunit: sdhD (FAH67_00955).
(7) Succinate <=> Succinyl-CoA. ATP + Succinate + CoA <=> ADP + Orthophosphate + Succinyl-CoA (R00405, EC 6.2.1.5). Catalysed by succinyl-CoA synthetase alpha subunit: sucD (FAH67_01010); succinyl-CoA synthetase beta subunit: sucC (FAH67_01005).
(8) Succinyl-CoA <=> 2-Oxoglutarate. Reaction R01197. No gene is listed for this step.
(9) 2-Oxoglutarate <=> Isocitrate. Isocitrate + NADP+ <=> 2-Oxoglutarate + CO2 + NADPH + H+ (R00267, EC 1.1.1.42). Catalysed by isocitrate dehydrogenase: FAH67_05755.
(10) Isocitrate <=> cis-Aconitate. Isocitrate <=> cis-Aconitate + H2O (R01900, EC 4.2.1.3). Catalysed by aconitate hydratase 2 / 2-methylisocitrate dehydratase: acnB (FAH67_01450).
(11) cis-Aconitate <=> Citrate. Citrate <=> cis-Aconitate + H2O (R01325, EC 4.2.1.3). Catalysed by aconitate hydratase 2 / 2-methylisocitrate dehydratase: acnB.
(12) Citrate <=> (3S)-Citryl-CoA. Reaction R01322. No gene is listed for this step.
(13) (3S)-Citryl-CoA <=> Oxaloacetate + Acetyl-CoA. Reaction R00354. No gene is listed for this step.

## Reaction sequence 7 (genes listed for only part of it)
(1) Oxaloacetate + Propanoyl-CoA <=> 2-Methylcitrate. Reaction R00931. No gene is listed for this step.
(2) 2-Methylcitrate <=> 2-Methyl-trans-aconitate. Reaction R11263. No gene is listed for this step.
(3) 2-Methyl-trans-aconitate <=> (Z)-But-2-ene-1,2,3-tricarboxylate (R11264, EC 5.3.3.-). Catalysed by 2-methylaconitate isomerase: prpF (FAH67_03960).
(4) (Z)-But-2-ene-1,2,3-tricarboxylate <=> (2S,3R)-3-Hydroxybutane-1,2,3-tricarboxylate. (2S,3R)-3-Hydroxybutane-1,2,3-tricarboxylate <=> (Z)-But-2-ene-1,2,3-tricarboxylate + H2O (R04425, EC 4.2.1.99). Catalysed by aconitate hydratase 2 / 2-methylisocitrate dehydratase: acnB.
(5) (2S,3R)-3-Hydroxybutane-1,2,3-tricarboxylate <=> Succinate. (2S,3R)-3-Hydroxybutane-1,2,3-tricarboxylate <=> Pyruvate + Succinate (R00409, EC 4.1.3.30). Catalysed by methylisocitrate lyase: prpB (FAH67_03940).
(6) Succinate <=> Fumarate. Reaction R02164 (sdhA, FAH67_00965, sdhC, sdhD), as in step 6 of reaction sequence 6.
(7) Fumarate <=> (S)-Malate. Reaction R01082 (FAH67_02715, fumC), as in step 5 of reaction sequence 6.
(8) (S)-Malate <=> Oxaloacetate. Reaction R00342 (FAH67_03625), as in step 2 of reaction sequence 4. Alternatively: (S)-Malate + Quinone <=> Oxaloacetate + Hydroquinone (R00361, EC 1.1.5.4). Catalysed by malate dehydrogenase (quinone): FAH67_10315.

## Reaction sequence 8 (genes listed for only part of it)
(1) Glycine <=> L-Serine. 5,10-Methylenetetrahydrofolate + Glycine + H2O <=> Tetrahydrofolate + L-Serine (R00945, EC 2.1.2.1). Catalysed by glycine hydroxymethyltransferase: FAH67_02905.
(2) L-Serine <=> Hydroxypyruvate. Reaction R00588. No gene is listed for this step.
(3) Hydroxypyruvate <=> D-Glycerate. D-Glycerate + NAD+ <=> Hydroxypyruvate + NADH + H+ (R01388, EC 1.1.1.29). Catalysed by glycerate dehydrogenase: FAH67_09495.
(4) D-Glycerate <=> 2-Phospho-D-glycerate. Reaction R08572. No gene is listed for this step.
(5) 2-Phospho-D-glycerate <=> Phosphoenolpyruvate. 2-Phospho-D-glycerate <=> Phosphoenolpyruvate + H2O (R00658, EC 4.2.1.11). Catalysed by enolase 1/2/3: FAH67_02670.
(6) Phosphoenolpyruvate <=> Oxaloacetate. Reaction R00345 (FAH67_00090), as in step 1 of reaction sequence 4.
(7) Oxaloacetate <=> (S)-Malate. Reaction R00342 (FAH67_03625), as in step 2 of reaction sequence 4.
(8) (S)-Malate <=> L-Malyl-CoA. Reaction R01256. No gene is listed for this step.
(9) L-Malyl-CoA <=> Glyoxylate. Reaction R00473. No gene is listed for this step.
(10) Glyoxylate <=> Glycine. Reaction R00588. No gene is listed for this step.

## Reaction sequence 9 (genes listed for only part of it)
(1) Nitrate <=> Nitrite. Reaction R00798. No gene is listed for this step.
(2) Nitrite <=> Nitric oxide. Nitric oxide + H2O + Ferricytochrome c <=> Nitrite + Ferrocytochrome c + H+ (R00783, EC 1.7.2.1). Catalysed by nitrite reductase (NO-forming): nirK (FAH67_01590). Alternatively: Nitric oxide + H2O + Oxidized azurin <=> Nitrite + Reduced azurin + H+ (R00785, EC 1.7.2.1). Catalysed by nitrite reductase (NO-forming): nirK.
(3) Nitric oxide <=> Nitrous oxide. 2 Nitric oxide + 2 Ferrocytochrome c + 2 H+ <=> Nitrous oxide + 2 Ferricytochrome c + H2O (R00294, EC 1.7.2.5). Catalysed by nitric oxide reductase subunit B: FAH67_01595.
(4) Nitrous oxide <=> Nitrogen. Nitrogen + 2 Ferricytochrome c + H2O <=> Nitrous oxide + 2 Ferrocytochrome c + 2 H+ (R02804, EC 1.7.2.4). Catalysed by nitrous-oxide reductase: nosZ (FAH67_06845).

## Further reactions
* Acetyl-CoA <=> Malonyl-CoA. ATP + Acetyl-CoA + HCO3- <=> ADP + Orthophosphate + Malonyl-CoA (R00742, EC 6.4.1.2). Catalysed by acetyl-CoA carboxylase, biotin carboxylase subunit: accC (FAH67_10860); acetyl-CoA carboxylase carboxyl transferase subunit alpha: FAH67_04520; acetyl-CoA carboxylase carboxyl transferase subunit beta: FAH67_02015; acetyl-CoA carboxylase biotin carboxyl carrier protein: FAH67_10870.
* 2-Hydroxymuconate <=> gamma-Oxalocrotonate (R03966, EC 5.3.2.6). Catalysed by 4-oxalocrotonate tautomerase: FAH67_05185.
* Acetaldehyde <=> Acetyl-CoA. Acetaldehyde + CoA + NAD+ <=> Acetyl-CoA + NADH + H+ (R00228, EC 1.2.1.10). Catalysed by acetaldehyde dehydrogenase / alcohol dehydrogenase: adhE (FAH67_08100).
* 2-Hydroxy-5-methyl-cis,cis-muconate <=> 2-Oxo-5-methyl-cis-muconate (R05389, EC 5.3.2.6). Catalysed by 4-oxalocrotonate tautomerase: FAH67_05185.
* Oxaloacetate + Acetyl-CoA <=> Citrate. Citrate + CoA <=> Acetyl-CoA + H2O + Oxaloacetate (R00351, EC 2.3.3.1). Catalysed by citrate synthase: gltA (FAH67_00975).
* Isocitrate <=> Oxalosuccinate. Isocitrate + NADP+ <=> Oxalosuccinate + NADPH + H+ (R01899, EC 1.1.1.42). Catalysed by isocitrate dehydrogenase: FAH67_05755.
* Oxalosuccinate <=> 2-Oxoglutarate. Oxalosuccinate <=> 2-Oxoglutarate + CO2 (R00268, EC 1.1.1.42). Catalysed by isocitrate dehydrogenase: FAH67_05755.
* 2-Oxoglutarate <=> L-Glutamate. L-Glutamate + NADP+ + H2O <=> 2-Oxoglutarate + Ammonia + NADPH + H+ (R00248, EC 1.4.1.4). Catalysed by glutamate dehydrogenase (NADP+): FAH67_06250.
* 5-Oxopentanoate <=> Glutarate. 5-Oxopentanoate + NAD+ + H2O <=> Glutarate + NADH + H+ (R02401, EC 1.2.1.20). Catalysed by succinate-semialdehyde dehydrogenase / glutarate-semialdehyde dehydrogenase: FAH67_03620.
* Formate + Tetrahydrofolate <=> 10-Formyltetrahydrofolate. Tetrahydrofolate + Formate + ATP <=> ADP + Orthophosphate + 10-Formyltetrahydrofolate (R00943, EC 6.3.4.3). Catalysed by formate--tetrahydrofolate ligase: FAH67_00265.
* 10-Formyltetrahydrofolate <=> 5,10-Methenyltetrahydrofolate. 5,10-Methenyltetrahydrofolate + H2O <=> 10-Formyltetrahydrofolate + H+ (R01655, EC 3.5.4.9). Catalysed by methylenetetrahydrofolate dehydrogenase (NADP+) / methenyltetrahydrofolate cyclohydrolase: folD (FAH67_10710).
* 5,10-Methenyltetrahydrofolate <=> 5,10-Methylenetetrahydrofolate. 5,10-Methylenetetrahydrofolate + NADP+ <=> 5,10-Methenyltetrahydrofolate + NADPH (R01220, EC 1.5.1.5). Catalysed by methylenetetrahydrofolate dehydrogenase (NADP+) / methenyltetrahydrofolate cyclohydrolase: folD.
* 5,10-Methylenetetrahydrofolate <=> 5-Methyltetrahydrofolate. 5-Methyltetrahydrofolate + NAD+ <=> 5,10-Methylenetetrahydrofolate + NADH + H+ (R07168, EC 1.5.1.54). Catalysed by methylenetetrahydrofolate reductase (NADH): metF (FAH67_00840).
* (2R)-3-Sulfolactate <=> 3-Sulfopyruvate. (2R)-3-Sulfolactate + NAD+ <=> 3-Sulfopyruvate + NADH + H+ (R07136, EC 1.1.1.37). Catalysed by malate dehydrogenase: FAH67_03625.
* L-Aspartate <=> 4-Phospho-L-aspartate. ATP + L-Aspartate <=> ADP + 4-Phospho-L-aspartate (R00480, EC 2.7.2.4). Catalysed by aspartate kinase: FAH67_01090.
* 4-Phospho-L-aspartate <=> L-Aspartate 4-semialdehyde. L-Aspartate 4-semialdehyde + Orthophosphate + NADP+ <=> 4-Phospho-L-aspartate + NADPH + H+ (R02291, EC 1.2.1.11). Catalysed by aspartate-semialdehyde dehydrogenase: asd (FAH67_09530).
* (S)-Malate <=> Pyruvate + CO2. (S)-Malate + NADP+ <=> Pyruvate + CO2 + NADPH + H+ (R00216, EC 1.1.1.40). Catalysed by malate dehydrogenase (oxaloacetate-decarboxylating)(NADP+): FAH67_05530.
* Acetaldehyde <=> Acetate. Acetaldehyde + NAD+ + H2O <=> Acetate + NADH + H+ (R00710, EC 1.2.1.3). Catalysed by aldehyde dehydrogenase (NAD+): FAH67_06180.
* Glycolaldehyde <=> Glycolate. Glycolaldehyde + NAD+ + H2O <=> Glycolate + NADH + H+ (R01333, EC 1.2.1.21). Catalysed by lactaldehyde dehydrogenase / glycolaldehyde dehydrogenase: aldA (FAH67_10145).
* Glycolate <=> Glyoxylate. Glycolate + NAD+ <=> Glyoxylate + NADH + H+ (R00717, EC 1.1.1.29). Catalysed by glycerate dehydrogenase: FAH67_09495.
* Pyruvate <=> Phosphoenolpyruvate. ATP + Pyruvate <=> ADP + Phosphoenolpyruvate (R00200, EC 2.7.1.40). Catalysed by pyruvate kinase: pyk (FAH67_09780).
* Pyruvate <=> Acetyl-CoA. Pyruvate + CoA + NAD+ <=> Acetyl-CoA + CO2 + NADH + H+ (R00209, EC 1.2.1.104). Catalysed by pyruvate dehydrogenase E1 component: aceE (FAH67_04345); dihydrolipoyl dehydrogenase: lpdA (FAH67_00995), lpdA (FAH67_04355), FAH67_05435; pyruvate dehydrogenase E2 component (dihydrolipoyllysine-residue acetyltransferase): aceF (FAH67_04350).
* Pyruvate <=> Acetyl-CoA. Acetyl-CoA + Formate <=> CoA + Pyruvate (R00212, EC 2.3.1.54). Catalysed by formate C-acetyltransferase: pflB (FAH67_03320).
* Succinate semialdehyde <=> Succinate. Succinate semialdehyde + NAD+ + H2O <=> Succinate + NADH + H+ (R00713, EC 1.2.1.16, 1.2.1.24). Catalysed by succinate-semialdehyde dehydrogenase / glutarate-semialdehyde dehydrogenase: FAH67_03620; succinate-semialdehyde dehydrogenase: FAH67_05525.
* Succinate semialdehyde <=> Succinate. Succinate semialdehyde + NADP+ + H2O <=> Succinate + NADPH + H+ (R00714, EC 1.2.1.16, 1.2.1.79). Catalysed by succinate-semialdehyde dehydrogenase / glutarate-semialdehyde dehydrogenase: FAH67_03620; succinate-semialdehyde dehydrogenase: FAH67_05525.
* L-Glutamate <=> 2-Oxoglutarate. L-Glutamate + NAD+ + H2O <=> 2-Oxoglutarate + Ammonia + NADH + H+ (R00243, EC 1.4.1.2). Catalysed by glutamate dehydrogenase: FAH67_01640.
* 2-Oxoglutarate <=> Succinyl-CoA. 2-Oxoglutarate + CoA + NAD+ <=> Succinyl-CoA + CO2 + NADH + H+ (R08549, EC 1.2.1.105). Catalysed by 2-oxoglutarate dehydrogenase E1 component: FAH67_00980; dihydrolipoyl dehydrogenase: lpdA, FAH67_05435; 2-oxoglutarate dehydrogenase E2 component (dihydrolipoamide succinyltransferase): odhB (FAH67_00985).
* L-Glutamate <=> L-Glutamyl-tRNA(Glu). tRNA(Glu) + L-Glutamate + ATP <=> L-Glutamyl-tRNA(Glu) + Diphosphate + AMP (R05578, EC 6.1.1.17). Catalysed by glutamyl-tRNA synthetase: FAH67_09300.
* L-Glutamyl-tRNA(Glu) <=> (S)-4-Amino-5-oxopentanoate. L-Glutamyl-tRNA(Glu) + NADPH + H+ <=> (S)-4-Amino-5-oxopentanoate + tRNA(Glu) + NADP+ (R04109, EC 1.2.1.70). Catalysed by glutamyl-tRNA reductase: FAH67_06760.
* (S)-4-Amino-5-oxopentanoate <=> 5-Aminolevulinate. 5-Aminolevulinate <=> (S)-4-Amino-5-oxopentanoate (R02272, EC 5.4.3.8). Catalysed by glutamate-1-semialdehyde 2,1-aminomutase: hemL (FAH67_07530).
* 5-Aminolevulinate <=> Porphobilinogen. 2 5-Aminolevulinate <=> Porphobilinogen + 2 H2O (R00036, EC 4.2.1.24). Catalysed by porphobilinogen synthase: hemB (FAH67_04450).
* Porphobilinogen <=> Hydroxymethylbilane. 4 Porphobilinogen + H2O <=> Hydroxymethylbilane + 4 Ammonia (R00084, EC 2.5.1.61). Catalysed by hydroxymethylbilane synthase: hemC (FAH67_06790).
* Hydroxymethylbilane <=> Uroporphyrinogen III. Hydroxymethylbilane <=> Uroporphyrinogen III + H2O (R03165, EC 4.2.1.75). Catalysed by uroporphyrinogen III methyltransferase / synthase: FAH67_02970.
* Uroporphyrinogen III <=> Precorrin 2. 2 S-Adenosyl-L-methionine + Uroporphyrinogen III <=> 2 S-Adenosyl-L-homocysteine + Precorrin 2 (R03194, EC 2.1.1.107). Catalysed by uroporphyrinogen III methyltransferase / synthase: FAH67_02970.
* D-Ribose 5-phosphate <=> 5-Phospho-alpha-D-ribose 1-diphosphate. ATP + D-Ribose 5-phosphate <=> AMP + 5-Phospho-alpha-D-ribose 1-diphosphate (R01049, EC 2.7.6.1). Catalysed by ribose-phosphate pyrophosphokinase: FAH67_03385.
* L-Serine <=> O-Acetyl-L-serine. L-Serine + Acetyl-CoA <=> O-Acetyl-L-serine + CoA (R00586, EC 2.3.1.30). Catalysed by serine O-acetyltransferase: cysE (FAH67_06300).
* Hydrogen sulfide + O-Acetyl-L-serine <=> Acetate + L-Cysteine. O-Acetyl-L-serine + Hydrogen sulfide <=> L-Cysteine + Acetate (R00897, EC 2.5.1.47). Catalysed by cysteine synthase: cysK (FAH67_00935).
* L-Serine <=> 5,10-Methylenetetrahydromethanopterin. L-Serine + 5,6,7,8-Tetrahydromethanopterin <=> 5,10-Methylenetetrahydromethanopterin + Glycine + H2O (R09099, EC 2.1.2.1). Catalysed by glycine hydroxymethyltransferase: FAH67_02905.
* 2-Phospho-D-glycerate <=> 3-Phospho-D-glycerate (R01518, EC 5.4.2.11). Catalysed by 2,3-bisphosphoglycerate-dependent phosphoglycerate mutase: FAH67_07675.
* alpha-D-Glucose 6-phosphate <=> beta-D-Fructose 6-phosphate (R02740, EC 5.3.1.9). Catalysed by glucose-6-phosphate isomerase: FAH67_01355, FAH67_07710.
* 4-Hydroxybenzoate <=> Phenol. 4-Hydroxybenzoate <=> Phenol + CO2 (R01238, EC 4.1.1.61). Catalysed by flavin prenyltransferase: FAH67_08435.
* S-Formylglutathione <=> Formate. S-Formylglutathione + H2O <=> Formate + Glutathione (R00527, EC 3.1.2.12). Catalysed by S-formylglutathione hydrolase: fghA (FAH67_02810), fghA (FAH67_03335).
* D-Gluconic acid <=> 6-Phospho-D-gluconate. ATP + D-Gluconic acid <=> ADP + 6-Phospho-D-gluconate (R01737, EC 2.7.1.12). Catalysed by gluconokinase: FAH67_06905.
* L-Aspartate 4-semialdehyde <=> (2S,4S)-4-Hydroxy-2,3,4,5-tetrahydrodipicolinate. L-Aspartate 4-semialdehyde + Pyruvate <=> (2S,4S)-4-Hydroxy-2,3,4,5-tetrahydrodipicolinate + H2O (R10147, EC 4.3.3.7). Catalysed by 4-hydroxy-tetrahydrodipicolinate synthase: FAH67_04705.
* Ammonia <=> L-Glutamine. ATP + L-Glutamate + Ammonia <=> ADP + Orthophosphate + L-Glutamine (R00253, EC 6.3.1.2). Catalysed by glutamine synthetase: glnA (FAH67_00425).
* Acrylic acid <=> Acrylamide. Acrylic acid + Ammonia <=> Acrylamide + H2O (R05551, EC 3.5.1.4). Catalysed by amidase: FAH67_07935.
* O-Succinyl-L-homoserine + Hydrogen sulfide <=> L-Homocysteine + Succinate (R01288, EC 2.5.1.48, 2.5.1.-). Catalysed by cystathionine gamma-synthase: FAH67_03455; O-succinylhomoserine sulfhydrylase: metZ (FAH67_05865).
* Thiosulfate <=> Sulfite. Thiosulfate + Cyanide ion <=> Sulfite + Thiocyanate (R01931, EC 2.8.1.1). Catalysed by thiosulfate sulfurtransferase: FAH67_03540.
* D-Glucose 1-phosphate <=> UDP-glucose. UTP + D-Glucose 1-phosphate <=> Diphosphate + UDP-glucose (R00289, EC 2.7.7.9). Catalysed by UTP--glucose-1-phosphate uridylyltransferase: galU (FAH67_05560).
* O-Phospho-L-serine <=> L-Serine. O-Phospho-L-serine + H2O <=> L-Serine + Orthophosphate (R00582, EC 3.1.3.3). Catalysed by phosphoserine phosphatase: serB (FAH67_00190).
* (R)-Lactate <=> Pyruvate. (R)-Lactate + NAD+ <=> Pyruvate + NADH + H+ (R00704, EC 1.1.1.28). Catalysed by D-lactate dehydrogenase (quinone): FAH67_04635.
* Ethanol <=> Acetaldehyde. Ethanol + NAD+ <=> Acetaldehyde + NADH + H+ (R00754, EC 1.1.1.1). Catalysed by acetaldehyde dehydrogenase / alcohol dehydrogenase: adhE; alcohol dehydrogenase, propanol-preferring: adhP (FAH67_06175).
* D-Fructose 1-phosphate <=> Glycerone phosphate. D-Fructose 1-phosphate <=> Glycerone phosphate + D-Glyceraldehyde (R02568, EC 4.1.2.13). Catalysed by fructose-bisphosphate aldolase, class II: FAH67_00275.
* beta-D-Glucose <=> beta-D-Glucose 6-phosphate. ATP + beta-D-Glucose <=> ADP + beta-D-Glucose 6-phosphate (R01600, EC 2.7.1.2). Catalysed by glucokinase: FAH67_01345.
* alpha-D-Glucose <=> alpha-D-Glucose 6-phosphate. ATP + alpha-D-Glucose <=> ADP + alpha-D-Glucose 6-phosphate (R01786, EC 2.7.1.2). Catalysed by glucokinase: FAH67_01345.
* D-Glucose 1-phosphate <=> alpha-D-Glucose 6-phosphate (R00959, EC 5.4.2.2). Catalysed by phosphomannomutase / phosphoglucomutase: FAH67_04980.
* Butanal <=> Butanoyl-CoA. Butanal + CoA + NAD+ <=> Butanoyl-CoA + NADH + H+ (R01172, EC 1.2.1.10). Catalysed by acetaldehyde dehydrogenase / alcohol dehydrogenase: adhE.
* Pyridoxamine <=> Pyridoxal. Pyridoxamine + H2O + Oxygen <=> Pyridoxal + Ammonia + Hydrogen peroxide (R01710, EC 1.4.3.5). Catalysed by pyridoxamine 5'-phosphate oxidase: pdxH (FAH67_03680).
* Pyridoxine <=> Pyridoxal. Pyridoxine + Oxygen <=> Pyridoxal + Hydrogen peroxide (R01711, EC 1.4.3.5). Catalysed by pyridoxamine 5'-phosphate oxidase: pdxH.
* L-Homoserine <=> O-Phospho-L-homoserine. ATP + L-Homoserine <=> ADP + O-Phospho-L-homoserine (R01771, EC 2.7.1.39). Catalysed by homoserine kinase type II: thrB (FAH67_00670).
* O-Phospho-L-homoserine <=> L-Threonine. O-Phospho-L-homoserine + H2O <=> L-Threonine + Orthophosphate (R01466, EC 4.2.3.1). Catalysed by threonine synthase: FAH67_02990.
* L-Homoserine <=> L-Aspartate 4-semialdehyde. L-Homoserine + NAD+ <=> L-Aspartate 4-semialdehyde + NADH + H+ (R01773, EC 1.1.1.3). Catalysed by homoserine dehydrogenase: FAH67_04005.
* L-Homoserine <=> L-Aspartate 4-semialdehyde. L-Homoserine + NADP+ <=> L-Aspartate 4-semialdehyde + NADPH + H+ (R01775, EC 1.1.1.3). Catalysed by homoserine dehydrogenase: FAH67_04005.
* L-Homoserine <=> O-Succinyl-L-homoserine. Succinyl-CoA + L-Homoserine <=> CoA + O-Succinyl-L-homoserine (R01777, EC 2.3.1.46). Catalysed by homoserine O-acetyltransferase/O-succinyltransferase: FAH67_05145.
* (S)-Lactaldehyde <=> (S)-Lactate. (S)-Lactaldehyde + NAD+ + H2O <=> (S)-Lactate + NADH + H+ (R01446, EC 1.2.1.22). Catalysed by lactaldehyde dehydrogenase / glycolaldehyde dehydrogenase: aldA.
* 4-Hydroxyphenylacetate <=> 3,4-Dihydroxyphenylacetate. 4-Hydroxyphenylacetate + Oxygen + NADH + H+ <=> 3,4-Dihydroxyphenylacetate + NAD+ + H2O (R02698, EC 1.14.14.9). Catalysed by flavin reductase (NADH): hpaC (FAH67_11135).
* N-Succinyl-LL-2,6-diaminoheptanedioate <=> LL-2,6-Diaminoheptanedioate. N-Succinyl-LL-2,6-diaminoheptanedioate + H2O <=> Succinate + LL-2,6-Diaminoheptanedioate (R02734, EC 3.5.1.18). Catalysed by succinyl-diaminopimelate desuccinylase: dapE (FAH67_07095).
* LL-2,6-Diaminoheptanedioate <=> meso-2,6-Diaminoheptanedioate (R02735, EC 5.1.1.7). Catalysed by diaminopimelate epimerase: dapF (FAH67_00925).
* meso-2,6-Diaminoheptanedioate <=> L-Lysine. meso-2,6-Diaminoheptanedioate <=> L-Lysine + CO2 (R00451, EC 4.1.1.20). Catalysed by diaminopimelate decarboxylase: lysA (FAH67_08120).
* D-Allose 6-phosphate <=> D-Allulose 6-phosphate (R09030, EC 5.3.1.6). Catalysed by ribose 5-phosphate isomerase B: FAH67_02845.
* O-Phospho-L-serine <=> 3-Phosphonooxypyruvate. O-Phospho-L-serine + 2-Oxoglutarate <=> 3-Phosphonooxypyruvate + L-Glutamate (R04173, EC 2.6.1.52). Catalysed by phosphoserine aminotransferase: serC (FAH67_01225).
* 2,3,4,5-Tetrahydrodipicolinate <=> (2S,4S)-4-Hydroxy-2,3,4,5-tetrahydrodipicolinate. 2,3,4,5-Tetrahydrodipicolinate + NAD+ + H2O <=> (2S,4S)-4-Hydroxy-2,3,4,5-tetrahydrodipicolinate + NADH + H+ (R04198, EC 1.17.1.8). Catalysed by 4-hydroxy-tetrahydrodipicolinate reductase: dapB (FAH67_10915).
* 2,3,4,5-Tetrahydrodipicolinate <=> (2S,4S)-4-Hydroxy-2,3,4,5-tetrahydrodipicolinate. 2,3,4,5-Tetrahydrodipicolinate + NADP+ + H2O <=> (2S,4S)-4-Hydroxy-2,3,4,5-tetrahydrodipicolinate + NADPH + H+ (R04199, EC 1.17.1.8). Catalysed by 4-hydroxy-tetrahydrodipicolinate reductase: dapB.
* 2,3,4,5-Tetrahydrodipicolinate <=> N-Succinyl-2-L-amino-6-oxoheptanedioate. Succinyl-CoA + 2,3,4,5-Tetrahydrodipicolinate + H2O <=> CoA + N-Succinyl-2-L-amino-6-oxoheptanedioate (R04365, EC 2.3.1.117). Catalysed by 2,3,4,5-tetrahydropyridine-2,6-dicarboxylate N-succinyltransferase: dapD (FAH67_10935).
* N-Succinyl-LL-2,6-diaminoheptanedioate <=> N-Succinyl-2-L-amino-6-oxoheptanedioate. N-Succinyl-LL-2,6-diaminoheptanedioate + 2-Oxoglutarate <=> N-Succinyl-2-L-amino-6-oxoheptanedioate + L-Glutamate (R04475, EC 2.6.1.17). Catalysed by acetylornithine/N-succinyldiaminopimelate aminotransferase: astC (FAH67_03725); N-succinyldiaminopimelate aminotransferase: FAH67_05620.
* Chloroacetaldehyde <=> Chloroacetic acid. Chloroacetaldehyde + NAD+ + H2O <=> Chloroacetic acid + NADH + H+ (R05286, EC 1.2.1.3). Catalysed by aldehyde dehydrogenase (NAD+): FAH67_06180.
* trans-3-Chloro-2-propene-1-ol <=> trans-3-Chloroallyl aldehyde. trans-3-Chloro-2-propene-1-ol + NAD+ <=> trans-3-Chloroallyl aldehyde + NADH + H+ (R05233, EC 1.1.1.1). Catalysed by acetaldehyde dehydrogenase / alcohol dehydrogenase: adhE; alcohol dehydrogenase, propanol-preferring: adhP.
* trans-3-Chloroallyl aldehyde <=> trans-3-Chloroacrylic acid. trans-3-Chloroallyl aldehyde + H2O <=> trans-3-Chloroacrylic acid + 2 H+ (R05237, EC 1.2.1.3). Catalysed by aldehyde dehydrogenase (NAD+): FAH67_06180.
* cis-3-Chloro-2-propene-1-ol <=> cis-3-Chloroallyl aldehyde. cis-3-Chloro-2-propene-1-ol + NAD+ <=> cis-3-Chloroallyl aldehyde + NADH + H+ (R05234, EC 1.1.1.1). Catalysed by acetaldehyde dehydrogenase / alcohol dehydrogenase: adhE; alcohol dehydrogenase, propanol-preferring: adhP.
* cis-3-Chloroallyl aldehyde <=> cis-3-Chloroacrylic acid. cis-3-Chloroallyl aldehyde + H2O <=> cis-3-Chloroacrylic acid + 2 H+ (R05238, EC 1.2.1.3). Catalysed by aldehyde dehydrogenase (NAD+): FAH67_06180.
* 1-Hydroxymethylnaphthalene <=> 1-Naphthaldehyde. 1-Hydroxymethylnaphthalene + NAD+ <=> 1-Naphthaldehyde + NADH + H+ (R06917, EC 1.1.1.1). Catalysed by acetaldehyde dehydrogenase / alcohol dehydrogenase: adhE; alcohol dehydrogenase, propanol-preferring: adhP.
* (2-Naphthyl)methanol <=> 2-Naphthaldehyde. (2-Naphthyl)methanol + NAD+ <=> 2-Naphthaldehyde + NADH + H+ (R06927, EC 1.1.1.1). Catalysed by acetaldehyde dehydrogenase / alcohol dehydrogenase: adhE; alcohol dehydrogenase, propanol-preferring: adhP.
* 2-Phenylacetamide <=> Phenylacetic acid. 2-Phenylacetamide + H2O <=> Phenylacetic acid + Ammonia (R02540, EC 3.5.1.4). Catalysed by amidase: FAH67_07935.
* Benzamide <=> Benzoate. Benzamide + H2O <=> Benzoate + Ammonia (R05590, EC 3.5.1.4). Catalysed by amidase: FAH67_07935.

## Other genes on the map
* fdx (FAH67_00855): ISC system 2Fe-2S type ferredoxin [K04755]

The pathway described above: Microbial metabolism in diverse environments - Neisseria flavescens
KEGG pathway nfv01120
Class: Pathway map

## Modules complete in this genome
* Pentose phosphate pathway (Pentose phosphate cycle) (M00004)
* Pentose phosphate pathway, oxidative phase, glucose-6P => ribulose-5P (M00006)
* Pentose phosphate pathway, non-oxidative phase, fructose-6P => ribose-5P (M00007)
* Entner-Doudoroff pathway, glucose-6P => glyceraldehyde-3P + pyruvate (M00008)
* Phosphate acetyltransferase-acetate kinase pathway, acetyl-CoA => acetate (M00579)
* CAM (Crassulacean acid metabolism), dark (M00168)
